KBase model GCF_001644565.1: beta-Alanine metabolism
Organism: Deinococcus puniceus
4 reactions and 6 genes.
The model file names no subsystems; reactions are grouped by the subsystem or pathway that their identifiers have in BiGG, VMH, KEGG or MetaCyc, so a group may be only a fragment of its pathway.

reaction | equation | compartment | EC | gene rule | PMID
rxn02181_c0: 3-Hydroxypropionyl-CoA hydro-lyase | 3-Hydroxypropanoyl-CoA <-> H2O + Acrylyl-CoA | cytosol | 4.2.1.116, 4.2.1.17 | SU48_RS00220 and SU48_RS02735 and SU48_RS07500 and SU48_RS02695 | -
rxn00346_c0: L-aspartate 1-carboxy-lyase (beta-alanine-forming) | L-Aspartate + H+ -> CO2 + beta-Alanine | cytosol | 4.1.1.11, 4.1.1.15 | - | -
rxn00653_c0: 3-aminopropanal:NAD+ oxidoreductase | NADH + 2 H+ + beta-Alanine <-> H2O + NAD + 3-Aminopropanal | cytosol | 1.2.1.-, 1.2.1.19, 1.2.1.3 | SU48_RS13480 | -
rxn01791_c0: (R)-Pantoate:beta-alanine ligase (AMP-forming) | ATP + beta-Alanine + Pantoate -> PPi + AMP + 2 H+ + PAN | cytosol | 6.3.2.1 | SU48_RS06925 | -

Genes: SU48_RS00220, SU48_RS02735, SU48_RS07500, SU48_RS02695, SU48_RS13480, SU48_RS06925